A KEGG organism pathway
Organism: Azoarcus sp. KH32C (Prokaryotes > Bacteria > Betaproteobacteria > Azoarcus)
Projected from a reference pathway through KEGG orthologs, so not all of it need apply to this organism.

Genes:
  AZKH_1548: hypothetical protein [K12340]
  tolC (AZKH_3777): type I secretion outer membrane protein, TolC family [K12340]
  hlyD (AZKH_2180): HlyD-family type I secretion protein [K11003]
  hlyD (AZKH_2329): HlyD-family type I secretion protein [K11003]
  AZKH_2182: fusion of ABC transporter-type transmembrane and ATP binding protein [K11004]
  AZKH_2330: protein-1 exporter [K11004]
  gspD (AZKH_1101): general secretion pathway protein [K02453]
  gspF_pulF (AZKH_1095): type II secretion system protein [K02455]
  gspG (AZKH_1094): general secretion pathway protein G [K02456]
  gspG (AZKH_1102): general secretion pathway protein G [K02456]
  gspG (AZKH_1103): general secretion pathway protein G [K02456]
  gspE (AZKH_1096): type II secretion system protein E [K02454; EC 7.4.2.8]
  secD (AZKH_3697): preprotein translocase subunit [K03072]
  secF (AZKH_3698): preprotein translocase subunit [K03074]
  secE (AZKH_4012): preprotein translocase subunit [K03073]
  secG (AZKH_3069): preprotein translocase subunit [K03075]
  secY (AZKH_3979): preprotein translocase subunit [K03076]
  yajC (AZKH_3696): preprotein translocase, YajC subunit [K03210]
  yidC (AZKH_4608): preprotein translocase subunit [K03217]
  secA (AZKH_3717): preprotein translocase subunit [K03070; EC 7.4.2.8]
  ftsY (AZKH_0705): cell division protein [K03110]
  secB (AZKH_0999): preprotein translocase subunit [K03071]
  ffH (AZKH_3569): signal recognition particle protein [K03106; EC 3.6.5.4]
  tatA (AZKH_0764): twin arginine translocase protein [K03116]
  tatB (AZKH_0765): Sec-independent protein translocase subunit [K03117]
  tatC (AZKH_0766): Sec-independent protein translocase subunit [K03118]

Name of this pathway: Bacterial secretion system - Azoarcus sp. KH32C
KEGG pathway aza03070
Class: Environmental Information Processing > Membrane transport
